Nucleotide Salvage Pathway in Escherichia coli str. K-12 substr. MG1655
Subsystem of ecoli-GEM (hongzhonglu/AlphaGEM), a genome-scale metabolic model of Escherichia coli str. K-12 substr. MG1655. It holds 148 reactions and 99 genes.
The model file names no subsystems; reactions are grouped by the subsystem or pathway that their identifiers have in BiGG, VMH, KEGG or MetaCyc, so a group may be only a fragment of its pathway.

1. nucleoside-diphosphatase (GDP) (NDP3), EC 3.6.1.42, 3.6.1.5, 3.6.1.6
   H2O + GDP => H+ + Phosphate + GMP  (cytoplasm)
   Genes: nudJ [b1134] or yibQ [b3614]

2. 5'-nucleotidase (GMP) (rhea_27714_c)
   H2O + GMP => Guanosine + Phosphate  (cytoplasm)
   Genes: umpG [b2744] or yrfG [b3399] or yfdR [b2361] or umpH [b0675]

3. purine-nucleoside phosphorylase (Guanosine) (PUNP3), EC 2.4.2.1, 2.4.2.15
   Guanosine + Phosphate <=> Guanine + alpha-D-Ribose 1-phosphate  (cytoplasm)
   Genes: xapA [b2407] or deoD [b4384]

4. guanine deaminase (GUAD), EC 3.5.4.3
   H2O + Guanine + H+ => Xanthine + Ammonium  (cytoplasm)
   Genes: guaD [b2883]

5. xanthine phosphoribosyltransferase (rhea_10800_c)
   Xanthine + 5-Phospho-alpha-D-ribose 1-diphosphate => Diphosphate + Xanthosine 5'-phosphate  (cytoplasm)
   Genes: gpt [b0238]

6. 5'-nucleotidase (XMP) (NTD10), EC 3.1.3.5
   H2O + Xanthosine 5'-phosphate => Xanthosine + Phosphate  (cytoplasm)
   Genes: umpG [b2744]

7. purine-nucleoside phosphorylase (Xanthosine) (PUNP7), EC 2.4.2.-, 2.4.2.1
   Xanthosine + Phosphate <=> Xanthine + alpha-D-Ribose 1-phosphate  (cytoplasm)
   Genes: xapA [b2407]

8. xanthine dehydrogenase (rhea_16669_c)
   H2O + Xanthine + NAD+ => Urate + H+ + NADH  (cytoplasm)
   Genes: xdhA [b2866] and xdhB [b2867] and xdhC [b2868]

9. pyrimidine-nucleoside phosphorylase (uracil) (PYNP2r), EC 2.4.2.2, 2.4.2.3
   Uridine + Phosphate <=> Uracil + alpha-D-Ribose 1-phosphate  (cytoplasm)
   Genes: udp [b3831]

10. deoxyuridine phosphorylase (DURIPP), EC 2.4.2.1, 2.4.2.2, 2.4.2.3
   Deoxyuridine + Phosphate <=> Uracil + 2-Deoxy-D-ribose 1-phosphate  (cytoplasm)
   Genes: deoA [b4382] or deoD [b4384]

11. uracil phosphoribosyltransferase (rhea_13017_c)
   Uracil + 5-Phospho-alpha-D-ribose 1-diphosphate => Diphosphate + UMP  (cytoplasm)
   Genes: upp [b2498]

12. 5'-nucleotidase (UMP) (NTD2), EC 3.1.3.5
   H2O + UMP => Uridine + Phosphate  (cytoplasm)
   Genes: umpG [b2744] or yjjG [b4374] or umpH [b0675]

13. uridine kinase (ATP:Uridine) (rhea_16825_c)
   Uridine + ATP => H+ + ADP + UMP  (cytoplasm)
   Genes: udk [b2066]

14. UMP kinase (rhea_24400_c)
   ATP + UMP <=> ADP + UDP  (cytoplasm)
   Genes: cmk [b0910] or pyrH [b0171]

15. uridine kinase (GTP:Uridine) (rhea_27650_c)
   Uridine + GTP => H+ + UMP + GDP  (cytoplasm)
   Genes: udk [b2066]

16. dihydrouracil dehydrogenase (NAD) (DURADx), EC 1.3.1.1
   5,6-dihydrouracil + NAD+ <=> Uracil + H+ + NADH  (cytoplasm)
   Genes: preA [b2147] and preT [b2146]

17. pyrimidine oxygenase (PYROX)
   O2 + Uracil + H+ + NADH => NAD+ + Ureidoacrylate peracid  (cytoplasm)
   Genes: rutF [b1007] and rutA [b1012]

18. peroxyureidoacrylate hydrolase (URACPAH), EC 3.5.1.110
   H2O + Ureidoacrylate peracid => Carbamate + H+ + Peroxyaminoacrylate  (cytoplasm)
   Genes: rutB [b1011]

19. carbamate deaminase (CBMD), EC 3.5.1.110, 4.2.1.104
   Carbamate + 2 H+ => CO2 + Ammonium  (cytoplasm)

20. peroxyaminoacrylate reductase (POAACR)
   NADH + Peroxyaminoacrylate => H2O + NAD+ + 3-Aminoacrylate  (cytoplasm)
   Genes: rutC [b1010]

21. 3-aminoacrylate hydrolase (3AMACHYD), EC 3.5.1.-
   H2O + H+ + 3-Aminoacrylate => Ammonium + Malonate semialdehyde  (cytoplasm)
   Genes: rutD [b1009]

22. malonic semialdehyde reductase (MSAR), EC 1.1.1.-, 1.1.1.298
   H+ + Malonate semialdehyde + NADPH => 3-Hydroxypropanoate + NADP+  (cytoplasm)
   Genes: rutE [b1008] or ydfG [b1539]

23. thymidine phosphorylase (rhea_16037_c)
   Thymidine + Phosphate <=> Thymine + 2-Deoxy-D-ribose 1-phosphate  (cytoplasm)
   Genes: deoA [b4382]

24. purine-nucleoside phosphorylase (Deoxyinosine) (PUNP6), EC 2.4.2.1, 2.4.2.4
   Deoxyinosine + Phosphate <=> Hypoxanthine + 2-Deoxy-D-ribose 1-phosphate  (cytoplasm)
   Genes: deoD [b4384] or xapA [b2407]

25. hypoxanthine phosphoribosyltransferase (Hypoxanthine) (HXPRT), EC 2.4.2.8
   Hypoxanthine + 5-Phospho-alpha-D-ribose 1-diphosphate => Diphosphate + IMP  (cytoplasm)
   Genes: gpt [b0238] or hpt [b0125]

26. 5'-nucleotidase (IMP) (NTD11), EC 3.1.3.5, 3.1.3.99
   H2O + IMP => Inosine + Phosphate  (cytoplasm)
   Genes: umpG [b2744] or yrfG [b3399]

27. purine-nucleoside phosphorylase (Inosine) (PUNP5), EC 2.4.2.1, 2.4.2.15
   Inosine + Phosphate <=> Hypoxanthine + alpha-D-Ribose 1-phosphate  (cytoplasm)
   Genes: xapA [b2407] or deoD [b4384]

28. hypoxanthine dehydrogenase (HXAND), EC 1.17.1.4
   H2O + Hypoxanthine + NAD+ => Xanthine + H+ + NADH  (cytoplasm)
   Genes: xdhA [b2866] and xdhB [b2867] and xdhC [b2868]

29. purine-nucleoside phosphorylase (Adenosine) (PUNP1), EC 2.4.2.1
   Adenosine + Phosphate <=> Adenine + alpha-D-Ribose 1-phosphate  (cytoplasm)
   Genes: deoD [b4384]

30. purine-nucleoside phosphorylase (Deoxyadenosine) (PUNP2), EC 2.4.2.1
   Phosphate + dad__2 <=> Adenine + 2-Deoxy-D-ribose 1-phosphate  (cytoplasm)
   Genes: deoD [b4384]

31. adenine phosphoribosyltransferase (ADPT), EC 2.4.2.7, 2.4.2.8
   Adenine + 5-Phospho-alpha-D-ribose 1-diphosphate => Diphosphate + AMP  (cytoplasm)
   Genes: apt [b0469]

32. adenine deaminase (ADD), EC 3.5.4.2
   H2O + Adenine + H+ => Hypoxanthine + Ammonium  (cytoplasm)
   Genes: adeD [b3665]

33. purine-nucleoside phosphorylase (Deoxyguanosine) (PUNP4), EC 2.4.2.1, 2.4.2.4
   Deoxyguanosine + Phosphate <=> Guanine + 2-Deoxy-D-ribose 1-phosphate  (cytoplasm)
   Genes: xapA [b2407] or deoD [b4384]

34. guanine phosphoribosyltransferase (rhea_25424_c)
   Guanine + 5-Phospho-alpha-D-ribose 1-diphosphate => Diphosphate + GMP  (cytoplasm)
   Genes: hpt [b0125] or gpt [b0238]

35. guanylate kinase (GMP:ATP) (GK1), EC 2.7.4.8
   ATP + GMP <=> ADP + GDP  (cytoplasm)
   Genes: gmk [b3648]

36. insosine kinase (INSK), EC 2.7.1.73
   Inosine + ATP => H+ + ADP + IMP  (cytoplasm)
   Genes: gsk [b0477]

37. Inosine hydrolase (INSH), EC 3.2.2.1, 3.2.2.2, 3.2.2.8
   H2O + Inosine => Hypoxanthine + D-Ribose  (cytoplasm)
   Genes: rihC [b0030]

38. Xanthosine hydrolase (rhea_27994_c)
   H2O + Xanthosine => Xanthine + D-Ribose  (cytoplasm)
   Genes: rihC [b0030]

39. guanosine kinase (GSNK), EC 2.7.1.73
   Guanosine + ATP => H+ + ADP + GMP  (cytoplasm)
   Genes: gsk [b0477]

40. nucleoside-diphosphatase (UDP) (NDP7), EC 3.1.3.2, 3.6.1.5, 3.6.1.6
   H2O + UDP => H+ + Phosphate + UMP  (cytoplasm)
   Genes: yibQ [b3614]

41. Nucleoside triphosphate pyrophosphorylase (gtp) (NTPP2), EC 3.6.1.-, 3.6.1.8, 3.6.1.9
   H2O + GTP => H+ + Diphosphate + GMP  (cytoplasm)
   Genes: mutT [b0099] or mazG [b2781]

42. Nucleoside triphosphate tripolyhydrolase (NTPTP2)
   H2O + GTP => Guanosine + Inorganic triphosphate  (cytoplasm)
   Genes: dgt [b0160]

43. ribonucleoside-diphosphate reductase (ADP) (RNDR1), EC 1.17.4.1
   ADP + Reduced thioredoxin => H2O + dADP + Oxidized thioredoxin  (cytoplasm)
   Genes: (trxC [b2582] and nrdA [b2234] and nrdB [b2235]) or (trxA [b3781] and nrdA [b2234] and nrdB [b2235])

44. nucleoside-diphosphate kinase (ATP:dADP) (NDPK8), EC 2.7.4.6
   ATP + dADP <=> ADP + dATP  (cytoplasm)
   Genes: adk [b0474] or ndk [b2518]

45. dATP amine hydrolysis (spontaneous) (DATPHs)
   H2O + H+ + dATP => Ammonium + dITP  (cytoplasm)

46. Nucleoside triphosphate pyrophosphorylase (ditp) (NTPP10), EC 3.6.1.-, 3.6.1.66
   H2O + dITP => H+ + Diphosphate + dIMP  (cytoplasm)
   Genes: rdgB [b2954]

47. 5'-nucleotidase (dIMP) (NTD12)
   H2O + dIMP => Deoxyinosine + Phosphate  (cytoplasm)
   Genes: umpG [b2744] or yfbR [b2291] or yrfG [b3399] or yfdR [b2361]

48. nucleoside-triphosphatase (dITP) (NTP11)
   H2O + dITP => H+ + Phosphate + dIDP  (cytoplasm)
   Genes: yjjX [b4394]

49. Nucleoside triphosphate pyrophosphorylase (datp) (rhea_28334_c)
   H2O + dATP => H+ + Diphosphate + dAMP  (cytoplasm)
   Genes: nudB [b1865] or mazG [b2781]

50. 5'-nucleotidase (dAMP) (NTD6), EC 3.1.3.5, 3.1.3.89
   H2O + dAMP => Phosphate + dad__2  (cytoplasm)
   Genes: umpG [b2744] or yfbR [b2291] or yfdR [b2361]

51. Deoxyadenosine deaminase (DADA), EC 3.5.4.4
   H2O + H+ + dad__2 => Ammonium + Deoxyinosine  (cytoplasm)
   Genes: add [b1623]

52. deoxyadenylate kinase (rhea_23100_c)
   ATP + dAMP <=> ADP + dADP  (cytoplasm)
   Genes: adk [b0474]

53. ribonucleoside-diphosphate reductase (UDP) (RNDR4), EC 1.17.4.1
   UDP + Reduced thioredoxin => H2O + dUDP + Oxidized thioredoxin  (cytoplasm)
   Genes: (trxA [b3781] and nrdA [b2234] and nrdB [b2235]) or (nrdA [b2234] and nrdB [b2235] and trxC [b2582])

54. nucleoside-diphosphate kinase (ATP:dUDP) (NDPK6), EC 2.7.4.6
   ATP + dUDP <=> ADP + dUTP  (cytoplasm)
   Genes: adk [b0474] or ndk [b2518]

55. dUTP diphosphatase (DUTPDP), EC 3.6.1.-, 3.6.1.23, 3.6.1.9
   H2O + dUTP => H+ + dUMP + Diphosphate  (cytoplasm)
   Genes: dut [b3640] or nudI [b2251]

56. thymidylate synthase (rhea_12104_c)
   5,10-Methylenetetrahydrofolate + dUMP => 7,8-Dihydrofolate + dTMP  (cytoplasm)
   Genes: thyA [b2827]

57. 5'-nucleotidase (dTMP) (NTD5), EC 3.1.3.35, 3.1.3.5, 3.1.3.89
   H2O + dTMP => Thymidine + Phosphate  (cytoplasm)
   Genes: umpG [b2744] or yjjG [b4374] or yfbR [b2291] or yfdR [b2361]

58. thymidine kinase (ATP:thymidine) (rhea_19129_c)
   Thymidine + ATP => H+ + ADP + dTMP  (cytoplasm)
   Genes: tdk [b1238]

59. dTMP kinase (DTMPK), EC 2.7.4.12, 2.7.4.13, 2.7.4.9
   ATP + dTMP <=> ADP + dTDP  (cytoplasm)
   Genes: tmk [b1098]

60. nucleoside-diphosphate kinase (ATP:dTDP) (NDPK4), EC 2.7.4.6
   ATP + dTDP <=> dTTP + ADP  (cytoplasm)
   Genes: adk [b0474] or ndk [b2518]

61. Nucleoside triphosphate pyrophosphorylase (dttp) (rhea_28534_c)
   H2O + dTTP => H+ + Diphosphate + dTMP  (cytoplasm)
   Genes: mazG [b2781] or nudI [b2251] or yhdE [b3248]

62. Pyruvate Kinase (Anaerobic, dTTP forming) (PYK6)
   H+ + dTDP + Phosphoenolpyruvate => Pyruvate + dTTP  (cytoplasm)
   Genes: pykA [b1854]

63. 5'-nucleotidase (dUMP) (NTD1), EC 3.1.3.5, 3.1.3.89
   H2O + dUMP => Deoxyuridine + Phosphate  (cytoplasm)
   Genes: umpG [b2744] or yjjG [b4374] or yfbR [b2291] or yfdR [b2361]

64. deoxyuridine kinase (ATP:Deoxyuridine) (DURIK1), EC 2.7.1.145, 2.7.1.21
   Deoxyuridine + ATP => H+ + dUMP + ADP  (cytoplasm)
   Genes: tdk [b1238]

65. 5'-nucleotidase (CMP) (NTD4), EC 3.1.3.5, 3.1.3.91
   H2O + CMP => Cytidine + Phosphate  (cytoplasm)
   Genes: umpG [b2744] or umpH [b0675]

66. cytidine kinase (ATP) (CYTDK1), EC 2.7.1.213, 2.7.1.48
   Cytidine + ATP => H+ + ADP + CMP  (cytoplasm)
   Genes: udk [b2066]

67. cytidine kinase (GTP) (CYTDK2), EC 2.7.1.213, 2.7.1.48
   Cytidine + GTP => H+ + GDP + CMP  (cytoplasm)
   Genes: udk [b2066]

68. cytidine deaminase (CYTD), EC 3.5.4.5
   H2O + Cytidine + H+ => Uridine + Ammonium  (cytoplasm)
   Genes: cdd [b2143]

69. CMP nucleosidase (CMPN), EC 3.2.2.10
   H2O + CMP => Cytosine + alpha-D-Ribose 5-phosphate  (cytoplasm)

70. Cytosine deaminase (CSND), EC 3.5.4.1
   H2O + Cytosine + H+ => Uracil + Ammonium  (cytoplasm)
   Genes: codA [b0337]

71. adenylate kinase (ADK1), EC 2.7.4.3
   ATP + AMP <=> 2 ADP  (cytoplasm)
   Genes: adk [b0474]

72. Gp4G hydrolase (GP4GH)
   H2O + P1,P4-Bis(5'-guanosyl) tetraphosphate => 2 H+ + 2 GDP  (cytoplasm)
   Genes: apaH [b0049]

73. cytidylate kinase (CMP) (CYTK1), EC 2.7.4.14, 2.7.4.25
   ATP + CMP <=> ADP + CDP  (cytoplasm)
   Genes: cmk [b0910]

74. ribonucleoside-diphosphate reductase (CDP) (RNDR3), EC 1.17.4.1
   CDP + Reduced thioredoxin => H2O + dCDP + Oxidized thioredoxin  (cytoplasm)
   Genes: (trxA [b3781] and nrdA [b2234] and nrdB [b2235]) or (trxC [b2582] and nrdA [b2234] and nrdB [b2235])

75. cytidylate kinase (dCMP) (CYTK2), EC 2.7.4.13, 2.7.4.14, 2.7.4.25
   ATP + dCMP <=> ADP + dCDP  (cytoplasm)
   Genes: cmk [b0910]

76. nucleoside-diphosphate kinase (ATP:dCDP) (NDPK7), EC 2.7.4.6
   ATP + dCDP <=> ADP + dCTP  (cytoplasm)
   Genes: adk [b0474] or ndk [b2518]

77. Nucleoside triphosphate pyrophosphorylase (dctp) (rhea_22636_c)
   H2O + dCTP => H+ + Diphosphate + dCMP  (cytoplasm)
   Genes: nudI [b2251] or mazG [b2781] or nudG [b1759]

78. 5'-nucleotidase (dCMP) (NTD3), EC 3.1.3.5, 3.1.3.89
   H2O + dCMP => Deoxycytidine + Phosphate  (cytoplasm)
   Genes: umpG [b2744] or yfbR [b2291] or yfdR [b2361]

79. deoxycytidine deaminase (DCYTD), EC 3.5.4.5
   H2O + Deoxycytidine + H+ => Deoxyuridine + Ammonium  (cytoplasm)
   Genes: cdd [b2143]

80. dCTP deaminase (DCTPD), EC 3.5.4.13
   H2O + H+ + dCTP => Ammonium + dUTP  (cytoplasm)
   Genes: dcd [b2065]

81. nucleoside-diphosphate kinase (ATP:CDP) (NDPK3), EC 2.7.4.6
   ATP + CDP <=> CTP + ADP  (cytoplasm)
   Genes: ndk [b2518] or adk [b0474]

82. Nucleoside triphosphate pyrophosphorylase (ctp) (NTPP4), EC 3.6.1.65, 3.6.1.8, 3.6.1.9
   H2O + CTP => H+ + Diphosphate + CMP  (cytoplasm)
   Genes: nudG [b1759] or mazG [b2781]

83. nucleoside-triphosphatase (CTP) (NTP5), EC 3.6.1.15, 3.6.1.5
   H2O + CTP => H+ + Phosphate + CDP  (cytoplasm)
   Genes: rsgA [b4161]

84. ribonucleoside-diphosphate reductase (CDP) (glutaredoxin) (RNDR3b)
   CDP + glutaredoxin (reduced) => H2O + dCDP + glutaredoxin (oxidized)  (cytoplasm)
   Genes: (grxA [b0849] and nrdE [b2675] and nrdF [b2676]) or (nrdE [b2675] and nrdF [b2676] and grxC [b3610]) or (nrdE [b2675] and nrdF [b2676] and grxB [b1064]) or (nrdE [b2675] and nrdF [b2676] and grxD [b1654])

85. Pyruvate Kinase (Anaerobic, CTP forming) (PYK2), EC 2.7.1.40
   H+ + CDP + Phosphoenolpyruvate => Pyruvate + CTP  (cytoplasm)
   Genes: pykA [b1854]

86. ribonucleoside-triphosphate reductase (CTP) (flavodoxin) (RNTR3c2)
   2 H+ + CTP + 2 Flavodoxin reduced => H2O + dCTP + 2 flavodoxin semi oxidized  (cytoplasm)
   Genes: (fpr [b3924] and fldA [b0684] and nrdD [b4238] and nrdG [b4237]) or (fpr [b3924] and fldB [b2895] and nrdD [b4238] and nrdG [b4237]) or (fldB [b2895] and nrdD [b4238]) or (fldA [b0684] and nrdD [b4238])

87. nucleoside-diphosphate kinase (ATP:UDP) (NDPK2), EC 2.7.4.6
   ATP + UDP <=> ADP + UTP  (cytoplasm)
   Genes: adk [b0474] or ndk [b2518]

88. Nucleoside triphosphate pyrophosphorylase (utp) (NTPP8), EC 3.6.1.8, 3.6.1.9
   H2O + UTP => H+ + Diphosphate + UMP  (cytoplasm)
   Genes: mazG [b2781] or yhdE [b3248]

89. ribonucleoside-triphosphate reductase (UTP) (flavodoxin) (RNTR4c2)
   2 H+ + UTP + 2 Flavodoxin reduced => H2O + dUTP + 2 flavodoxin semi oxidized  (cytoplasm)
   Genes: (fpr [b3924] and fldA [b0684] and nrdD [b4238] and nrdG [b4237]) or (fpr [b3924] and fldB [b2895] and nrdD [b4238] and nrdG [b4237]) or (fldA [b0684] and nrdD [b4238]) or (fldB [b2895] and nrdD [b4238])

90. nucleoside-diphosphate kinase (ATP:GDP) (rhea_27686_c)
   ATP + GDP <=> GTP + ADP  (cytoplasm)
   Genes: adk [b0474] or ndk [b2518]

91. AMP nucleosidase (AMPN), EC 3.2.2.4
   H2O + AMP => Adenine + alpha-D-Ribose 5-phosphate  (cytoplasm)
   Genes: amn [b1982]

92. 5'-nucleotidase (AMP) (NTD7), EC 3.1.3.5
   H2O + AMP => Adenosine + Phosphate  (cytoplasm)
   Genes: umpG [b2744] or yfdR [b2361] or yrfG [b3399] or umpH [b0675]

93. Adenosine deaminase (ADA), EC 3.5.4.4
   H2O + Adenosine + H+ => Inosine + Ammonium  (cytoplasm)
   Genes: add [b1623]

94. adenosine kinase (ADNK1), EC 2.7.1.20, 2.7.1.74
   Adenosine + ATP => H+ + AMP + ADP  (cytoplasm)
   Genes: adk [b0474]

95. ADPribose diphosphatase (ADPRDP), EC 3.6.1.13
   H2O + ADPribose => 2 H+ + AMP + alpha-D-Ribose 5-phosphate  (cytoplasm)
   Genes: nudE [b3397] or nudF [b3034]

96. nicotinate-nucleotide adenylyltransferase (rhea_22860_c)
   H+ + ATP + Nicotinate D-ribonucleotide <=> Diphosphate + Deamino-NAD+  (cytoplasm)
   Genes: nadD [b0639]

97. Nucleoside triphosphate pyrophosphorylase (atp) (rhea_14245_c)
   H2O + ATP => H+ + Diphosphate + AMP  (cytoplasm)
   Genes: mazG [b2781] or ycaO [b0905]

98. Ap5A hydrolase (AP5AH), EC 3.6.1.61
   H2O + P1,P5-Bis(5'-adenosyl) pentaphosphate => 2 H+ + ATP + ADP  (cytoplasm)
   Genes: apaH [b0049]

99. adenylate cyclase (rhea_15389_c)
   ATP => Diphosphate + cAMP  (cytoplasm)
   Genes: cyaA [b3806]

100. 3',5'-cyclic-nucleotide phosphodiesterase (rhea_25277_c)
   H2O + cAMP => H+ + AMP  (cytoplasm)
   Genes: dosP [b1489] or cpdA [b3032]

101. nucleoside-triphosphatase (GTP) (NTP3), EC 3.6.1.15, 3.6.1.5, 3.6.5.1
   H2O + GTP => H+ + Phosphate + GDP  (cytoplasm)
   Genes: rsgA [b4161] or yjiA [b4352] or hypB [b2727] or argK [b2918] or yeiR [b2173] or selB [b3590] or hflX [b4173]

102. adentylate kinase (GTP) (ADK3), EC 2.7.4.10, 2.7.4.4
   GTP + AMP <=> ADP + GDP  (cytoplasm)
   Genes: adk [b0474]

103. nucleoside-triphosphatase (GTP) (periplasm) (rhea_19669_p)
   H2O + GTP => H+ + Phosphate + GDP  (peroxisome)
   Genes: appA [b0980]

104. 5'-nucleotidase (dGMP) (rhea_29379_p)
   H2O + dGMP => Deoxyguanosine + Phosphate  (peroxisome)
   Genes: aphA [b4055] or ushA [b0480]

105. ribonucleoside-diphosphate reductase (UDP) (glutaredoxin) (RNDR4b)
   UDP + glutaredoxin (reduced) => H2O + dUDP + glutaredoxin (oxidized)  (cytoplasm)
   Genes: (grxA [b0849] and nrdE [b2675] and nrdF [b2676]) or (nrdE [b2675] and nrdF [b2676] and grxC [b3610]) or (nrdE [b2675] and nrdF [b2676] and grxD [b1654]) or (nrdE [b2675] and nrdF [b2676] and grxB [b1064])

106. ribonucleoside-diphosphate reductase (ADP) (glutaredoxin) (RNDR1b)
   ADP + glutaredoxin (reduced) => H2O + dADP + glutaredoxin (oxidized)  (cytoplasm)
   Genes: (nrdE [b2675] and nrdF [b2676] and grxB [b1064]) or (nrdE [b2675] and nrdF [b2676] and grxC [b3610]) or (grxA [b0849] and nrdE [b2675] and nrdF [b2676]) or (nrdE [b2675] and nrdF [b2676] and grxD [b1654])

107. ribonucleoside-diphosphate reductase (GDP) (glutaredoxin) (RNDR2b)
   GDP + glutaredoxin (reduced) => H2O + dGDP + glutaredoxin (oxidized)  (cytoplasm)
   Genes: (grxA [b0849] and nrdE [b2675] and nrdF [b2676]) or (nrdE [b2675] and nrdF [b2676] and grxB [b1064]) or (nrdE [b2675] and nrdF [b2676] and grxD [b1654]) or (nrdE [b2675] and nrdF [b2676] and grxC [b3610])

108. nucleoside-diphosphate kinase (ATP:dGDP) (rhea_27690_c)
   ATP + dGDP <=> ADP + dGTP  (cytoplasm)
   Genes: adk [b0474] or ndk [b2518]

109. Nucleoside triphosphate pyrophosphorylase (dgtp) (NTPP1), EC 3.6.1.-, 3.6.1.19, 3.6.1.9
   H2O + dGTP => H+ + Diphosphate + dGMP  (cytoplasm)
   Genes: mutT [b0099] or mazG [b2781]

110. deoxyguanylate kinase (dGMP:ATP) (DGK1), EC 2.7.4.12, 2.7.4.13, 2.7.4.8
   ATP + dGMP <=> ADP + dGDP  (cytoplasm)
   Genes: gmk [b3648]

111. 5'-nucleotidase (dGMP) (NTD8), EC 3.1.3.5, 3.1.3.89
   H2O + dGMP => Deoxyguanosine + Phosphate  (cytoplasm)
   Genes: umpG [b2744] or yfbR [b2291] or yrfG [b3399] or yfdR [b2361]

112. Nucleoside triphosphate tripolyhydrolase (NTPTP1), EC 3.1.5.1
   H2O + dGTP => Deoxyguanosine + Inorganic triphosphate  (cytoplasm)
   Genes: dgt [b0160]

113. guanylate cyclase (rhea_13665_c)
   GTP => Diphosphate + 3',5'-Cyclic GMP  (cytoplasm)

114. 3',5'-cyclic-nucleotide phosphodiesterase (rhea_16957_c)
   H2O + 3',5'-Cyclic GMP => H+ + GMP  (cytoplasm)
   Genes: dosP [b1489]

115. 2',3'-cyclic-nucleotide phosphodiesterase (UMP) (periplasm) (rhea_27878_p)
   H2O + 2',3'-Cyclic UMP => H+ + 3'-UMP  (peroxisome)
   Genes: cpdB [b4213]

116. 3'-nucleotidase (UMP) (periplasm) (3NTD2pp), EC 3.1.3.6
   H2O + 3'-UMP => Uridine + Phosphate  (peroxisome)
   Genes: cpdB [b4213] or phoA [b0383]

117. 2',3'-cyclic-nucleotide phosphodiesterase (CMP) (periplasm) (rhea_27882_p)
   H2O + 2',3'-Cyclic CMP => H+ + 3'-cmp  (peroxisome)
   Genes: cpdB [b4213]

118. 3'-nucleotidase (CMP) (periplasm) (3NTD4pp), EC 3.1.3.6
   H2O + 3'-cmp => Cytidine + Phosphate  (peroxisome)
   Genes: cpdB [b4213] or phoA [b0383] or phoA [b0383]

119. 2',3'-cyclic-nucleotide phosphodiesterase (GMP) (periplasm) (rhea_27858_p)
   H2O + 2',3'-Cyclic GMP => H+ + 3'-GMP  (peroxisome)
   Genes: cpdB [b4213]

120. 3'-nucleotidase (GMP) (periplasm) (3NTD9pp), EC 3.1.3.6
   H2O + 3'-GMP => Guanosine + Phosphate  (peroxisome)
   Genes: cpdB [b4213] or phoA [b0383]

121. ATP amine hydrolysis (spontaneous) (ATPHs), EC 3.5.4.17, 3.5.4.18
   H2O + H+ + ATP => Ammonium + ITP  (cytoplasm)

122. adentylate kinase (ITP) (ADK4)
   AMP + ITP <=> ADP + IDP  (cytoplasm)
   Genes: adk [b0474]

123. Nucleoside triphosphate pyrophosphorylase (itp) (NTPP9), EC 3.6.1.-, 3.6.1.8, 3.6.1.9
   H2O + ITP => H+ + Diphosphate + IMP  (cytoplasm)
   Genes: rdgB [b2954]

124. nucleoside-triphosphatase (ITP) (rhea_28330_c)
   H2O + ITP => H+ + Phosphate + IDP  (cytoplasm)
   Genes: rsgA [b4161] or yjjX [b4394]

125. GTP amine hydrolysis (spontaneous) (GTPHs)
   H2O + H+ + GTP => Ammonium + XTP  (cytoplasm)

126. Nucleoside triphosphate pyrophosphorylase (xtp) (NTPP11), EC 3.6.1.-, 3.6.1.66
   H2O + XTP => H+ + Diphosphate + Xanthosine 5'-phosphate  (cytoplasm)
   Genes: rdgB [b2954]

127. nucleoside-triphosphatase (XTP) (NTP12), EC 3.6.1
   H2O + XTP => H+ + Phosphate + XDP  (cytoplasm)
   Genes: yjjX [b4394]

128. 5'-nucleotidase (XMP) (rhea_28530_p)
   H2O + Xanthosine 5'-phosphate => Xanthosine + Phosphate  (peroxisome)
   Genes: aphA [b4055] or ushA [b0480]

129. 5'-nucleotidase (dUMP) (rhea_29355_p)
   H2O + dUMP => Deoxyuridine + Phosphate  (peroxisome)
   Genes: ushA [b0480] or aphA [b4055]

130. 5'-nucleotidase (UMP) (rhea_29359_p)
   H2O + UMP => Uridine + Phosphate  (peroxisome)
   Genes: aphA [b4055] or ushA [b0480] or phoA [b0383]

131. 5'-nucleotidase (dCMP) (rhea_29363_p)
   H2O + dCMP => Deoxycytidine + Phosphate  (peroxisome)
   Genes: ushA [b0480] or aphA [b4055]

132. 5'-nucleotidase (CMP) (rhea_29367_p)
   H2O + CMP => Cytidine + Phosphate  (peroxisome)
   Genes: ushA [b0480] or aphA [b4055] or phoA [b0383]

133. 5'-nucleotidase (dTMP) (rhea_11080_p)
   H2O + dTMP => Thymidine + Phosphate  (peroxisome)
   Genes: aphA [b4055] or ushA [b0480]

134. 5'-nucleotidase (dAMP) (rhea_29371_p)
   H2O + dAMP => Phosphate + dad__2  (peroxisome)
   Genes: ushA [b0480] or aphA [b4055]

135. 5'-nucleotidase (AMP) (rhea_29375_p)
   H2O + AMP => Adenosine + Phosphate  (peroxisome)
   Genes: ushA [b0480] or aphA [b4055] or phoA [b0383]

136. 5'-nucleotidase (GMP) (rhea_27714_p)
   H2O + GMP => Guanosine + Phosphate  (peroxisome)
   Genes: ushA [b0480] or aphA [b4055] or phoA [b0383]

137. 5'-nucleotidase (dIMP) (periplasm) (rhea_29383_p)
   H2O + dIMP => Deoxyinosine + Phosphate  (peroxisome)
   Genes: ushA [b0480] or aphA [b4055]

138. 2',3'-cyclic-nucleotide phosphodiesterase (AMP) (periplasm) (rhea_27886_p)
   H2O + 2',3'-Cyclic AMP => H+ + 3'-AMP  (peroxisome)
   Genes: cpdB [b4213]

139. 3'-nucleotidase (AMP) (periplasm) (rhea_27898_p)
   H2O + 3'-AMP => Adenosine + Phosphate  (peroxisome)
   Genes: cpdB [b4213] or phoA [b0383]

140. ribonucleoside-diphosphate reductase (GDP) (RNDR2), EC 1.17.4.1
   GDP + Reduced thioredoxin => H2O + dGDP + Oxidized thioredoxin  (cytoplasm)
   Genes: (trxA [b3781] and nrdA [b2234] and nrdB [b2235]) or (trxC [b2582] and nrdA [b2234] and nrdB [b2235])

141. 5'-nucleotidase (IMP) (rhea_27718_p)
   H2O + IMP => Inosine + Phosphate  (peroxisome)
   Genes: ushA [b0480] or aphA [b4055]

142. diguanylate cyclase (DGUNC)
   2 GTP => cyclic diguanosine monophosphate + 2 Diphosphate  (cytoplasm)
   Genes: dgcM [b1341] or dgcP [b1794] or dgcZ [b1535] or dgcT [b1025] or dosC [b1490]

143. linear diguanylate phosphodiesterase (LDGUNPD)
   H2O + 5'-Phosphoguanylyl(3'->5')guanosine => H+ + 2 GMP  (cytoplasm)
   Genes: pdeR [b1285]

144. ribonucleoside-triphosphate reductase (ATP) (flavodoxin) (RNTR1c2)
   2 H+ + ATP + 2 Flavodoxin reduced => H2O + dATP + 2 flavodoxin semi oxidized  (cytoplasm)
   Genes: (fpr [b3924] and fldA [b0684] and nrdD [b4238] and nrdG [b4237]) or (fpr [b3924] and fldB [b2895] and nrdD [b4238] and nrdG [b4237]) or (fldA [b0684] and nrdD [b4238]) or (fldB [b2895] and nrdD [b4238])

145. ribonucleoside-triphosphate reductase (GTP) (flavodoxin) (RNTR2c2)
   2 H+ + GTP + 2 Flavodoxin reduced => H2O + dGTP + 2 flavodoxin semi oxidized  (cytoplasm)
   Genes: (fpr [b3924] and fldB [b2895] and nrdD [b4238] and nrdG [b4237]) or (fldB [b2895] and nrdD [b4238]) or (fpr [b3924] and fldA [b0684] and nrdD [b4238] and nrdG [b4237]) or (fldA [b0684] and nrdD [b4238])

146. Ap4A synthetase (AP4AS), EC 2.7.7
   H+ + 2 ATP => Diphosphate + P1,P4-Bis(5'-adenosyl) tetraphosphate  (cytoplasm)
   Genes: lysU [b4129]

147. Ap4A hydrolase (AP4AH), EC 3.6.1.41
   H2O + P1,P4-Bis(5'-adenosyl) tetraphosphate => 2 H+ + 2 ADP  (cytoplasm)
   Genes: apaH [b0049]

148. Pyruvate Kinase (Anaerobic, GTP forming) (PYK4), EC 2.7.1.40
   H+ + GDP + Phosphoenolpyruvate => Pyruvate + GTP  (cytoplasm)
   Genes: pykA [b1854]